Sulfur metabolism in Escherichia coli O6:H1 (strain CFT073 / ATCC 700928 / UPEC)
Subsystem of Path2Models BMID000000141727, a genome-scale metabolic model of Escherichia coli O6:H1 (strain CFT073 / ATCC 700928 / UPEC). It holds 16 reactions and 26 genes.
The model assigns no subsystems; reactions are grouped by the KEGG pathway of their KEGG reaction, so a group may be only a fragment of its pathway. Arrows are two-way because the pipeline did not curate directions.

reaction | equation | compartment | EC | gene rule | PMID
MNXR30965_i: O3-acetyl-L-serine:hydrogen-sulfide 2-amino-2-carboxyethyltransferase | acetate + L-cysteine zwitterion <=> O-acetyl-L-serine zwitterion + hydrogen sulfide | intracellular | 2.5.1.47, 2.5.1.49, 2.5.1.65, 4.2.99.8 | c2948 or c2955 or MetaCyc_C2948_MONOMER or MetaCyc_C2955_MONOMER | -
MNXR4808_i: acetyl-CoA:L-serine O-acetyltransferase | CoA + O-acetyl-L-serine zwitterion <=> acetyl-CoA(4-) + L-serine | intracellular | 2.3.1.30 | c4429 or MetaCyc_C4429_MONOMER | -
MNXR32404_i: O4-succinyl-L-homoserine:hydrogen sulfide S-(3-amino-3-carboxypropyl)transferase | O-succinyl-L-homoserinate(1-) + hydrogen sulfide <=> homocysteine zwitterion + succinate(2-) | intracellular | 2.5.1.-, 2.5.1.48, 4.2.99.9 | c4892 | -
MNXR4987_i: Taurine, 2-oxoglutarate:O2 oxidoreductase (sulfite-forming) | CO(2) + ammonioacetaldehyde + succinate(2-) + HSO(3)(-) <=> 2-oxoglutarate + taurine + dioxygen | intracellular | 1.14.11.17 | c0476 or MetaCyc_C0476_MONOMER | -
MNXR60372_i: alkanesulfonate, reduced-FMN:oxygen oxidoreductase | 2 H(+) + H2O + aldehyde + flavin mononucleotide + HSO(3)(-) <=> FMNH2 + dioxygen + an alkanesulfonate | intracellular | 1.14.14.5 | MetaCyc_C1078_MONOMER | -
MNXR32737_i: hydrogen-sulfide:NADP+ oxidoreductase | 3 H2O + 3 NADP(+) + hydrogen sulfide <=> 3 H(+) + 3 NADPH + HSO(3)(-) | intracellular | 1.8.1.2, 1.8.2.2 | c3322 or c3323 or MetaCyc_C3322_MONOMER or MetaCyc_C3323_MONOMER | -
MNXR4102_i: adenosine 3',5'-bisphosphate,sulfite:oxidized-thioredoxin oxidoreductase (3'-phosphoadenosine-5'-phosphosulfate -forming) | H(+) + thioredoxin disulfide + adenosine 3',5'-bisphosphate + HSO(3)(-) <=> thioredoxin + 3'-phosphoadenosine-5'-phosphosulfate | intracellular | 1.8.4.8 | c3321 or MetaCyc_C3321_MONOMER | -
MNXR513_i: ATP:adenylylsulfate 3'-phosphotransferase | H(+) + 3'-phosphoadenosine-5'-phosphosulfate + ADP <=> adenosine 5'-phosphosulfate + ATP | intracellular | 2.7.1.25 | c3317 or c5313 or MetaCyc_C3317_MONOMER | -
MNXR4764_i: ATP:sulfate adenylyltransferase | H(+) + ATP + sulfate <=> diphosphate(3-) + adenosine 5'-phosphosulfate | intracellular | 2.7.7.4 | c3318 or c3319 or MetaCyc_C3318_MONOMER or MetaCyc_C3319_MONOMER | -
MNXR966_i: 3'-Phospho-5'-adenylyl sulfate 3'-phosphohydrolase | H2O + 3'-phosphoadenosine-5'-phosphosulfate <=> adenosine 5'-phosphosulfate + phosphate | intracellular | 3.1.3.7 | c5313 or c3317 | -
MNXR4859_i: ADP:sulfate adenylyltransferase | H(+) + sulfate + ADP <=> adenosine 5'-phosphosulfate + phosphate | intracellular | 2.7.7.5 | c3318 or c3319 | -
MNXR5457_i: Adenylylsulfate sulfohydrolase | H2O + adenosine 5'-phosphosulfate <=> 2 H(+) + AMP + sulfate | intracellular | 3.6.2.1 | c3318 or c3319 | -
MNXR56739_i: Hydrogen-sulfide:ferredoxin oxidoreductase | 8 H(+) + 3 reduced ferredoxin + HSO(3)(-) <=> 3 oxidized ferredoxin + 3 H2O + hydrogen sulfide | intracellular | 1.8.7.1 | c3322 or c3323 | -
MNXR56720_i: hydrogen-sulfide:acceptor oxidoreductase | 3 H2O + hydrogen sulfide + an oxidized electron acceptor <=> 6 H(+) + AH2 + HSO(3)(-) | intracellular | 1.8.99.1 | c3322 or c3323 | -
MNXR1326_i: thiosulfate:cyanide sulfurtranserase | H(+) + hydrogen cyanide + trioxidosulfanidosulfate(1-) <=> H(+) + isothiocyanic acid + HSO(3)(-) | intracellular | 2.8.1.1 | MetaCyc_C2158_MONOMER or MetaCyc_C4202_MONOMER | -
MNXR3051_i: Succinyl-CoA:L-homoserine O-succinyltransferase | CoA + O-succinyl-L-homoserinate(1-) <=> L-homoserine zwitterion + succinyl-CoA(5-) | intracellular | 2.3.1.46 | c4970 | -

Genes: c3318, c3319, MetaCyc_C3318_MONOMER, MetaCyc_C3319_MONOMER, c3317, c5313, MetaCyc_C3317_MONOMER, c4892, c2948, c2955, MetaCyc_C2948_MONOMER, MetaCyc_C2955_MONOMER, c4429, MetaCyc_C4429_MONOMER, c4970, c0476, MetaCyc_C0476_MONOMER, c3321, MetaCyc_C3321_MONOMER, c3322, c3323, MetaCyc_C3322_MONOMER, MetaCyc_C3323_MONOMER, MetaCyc_C2158_MONOMER, MetaCyc_C4202_MONOMER, MetaCyc_C1078_MONOMER